Glyoxylate Metabolism in an organism or community that the file does not name
Subsystem of GCF_000020425.1-checkpoint (canc1993/cheshire-gapfilling), a genome-scale metabolic model of an organism or community that the file does not name. It holds 4 reactions and 4 genes.
The model file names no subsystems; reactions are grouped by the subsystem or pathway that their identifiers have in BiGG, VMH, KEGG or MetaCyc, so a group may be only a fragment of its pathway.

1. Glyoxalate carboligase (GLXCL), EC 4.1.1.47
   2 Glyoxylate + H+ -> 2-Hydroxy-3-oxopropanoate + CO2  (cytosol)
   Genes: G_WP_012576821_1 and WP_012576822.1

2. Glycerate kinase (GLYCK), EC 2.7.1.31
   ATP + (R)-Glycerate -> 3-Phospho-D-glycerate + ADP + H+  (cytosol)
   Genes: WP_012577804.1

3. Glycolate dehydrogenase (NAD) (GLYCLTDx), EC 1.1.1.79
   Glyoxylate + H+ + NADH -> Glycolate + NAD+  (cytosol)
   Genes: WP_077323679.1

4. Glycolate dehydrogenase (NADP) (GLYCLTDy), EC 1.1.1.79
   Glyoxylate + H+ + NADPH -> Glycolate + NADP+  (cytosol)
   Genes: WP_077323679.1

Genes: G_WP_012576821_1, WP_012576822.1, WP_012577804.1, WP_077323679.1